bg11-EX_photon_e:127.48-EX_fe2_e:6.61eminus05-EX_fe3_e:6.02eminus05-wt_24h_30Context_Model (extrevaro/e-merlin): Purine and Pyrimidine Biosynthesis
Organism: an organism or community that the file does not name
20 reactions and 20 genes.
The model file names no subsystems; reactions are grouped by the subsystem or pathway that their identifiers have in BiGG, VMH, KEGG or MetaCyc, so a group may be only a fragment of its pathway.

- L-Aspartate + Carbamoyl phosphate → H+ + Phosphate + N-Carbamoyl-L-aspartate in the cytosol. Aspartate carbamoyltransferase (EC 2.1.3.2), encoded by SGL_RS10555.
- H2O + (S)-Dihydroorotate ⇌ H+ + N-Carbamoyl-L-aspartate in the cytosol. Dihydroorotase (EC 3.5.2.3), encoded by SGL_RS03805 or SGL_RS12080.
- L-Aspartate + IMP C10H11N4O8P + GTP C10H12N5O14P3 → 2 H+ + N6-(1,2-Dicarboxyethyl)-AMP + GDP C10H12N5O11P2 + Phosphate in the cytosol. Adenylosuccinate synthase (EC 6.3.4.4), encoded by SGL_RS05700.
- N6-(1,2-Dicarboxyethyl)-AMP ⇌ Fumarate + AMP C10H12N5O7P in the cytosol. Adenylsuccinate lyase (EC 4.3.2.2), encoded by SGL_RS11780.
- (S)-2-[5-Amino-1-(5-phospho-D-ribosyl)imidazole-4-carboxamido]succinate ⇌ 5-Amino-1-(5-Phospho-D-ribosyl)imidazole-4-carboxamide + Fumarate in the cytosol. Adenylosuccinate lyase (EC 4.3.2.2), encoded by SGL_RS11780.
- 5-Amino-1-(5-Phospho-D-ribosyl)imidazole-4-carboxamide + 10-Formyltetrahydrofolate ⇌ 5-Formamido-1-(5-phospho-D-ribosyl)imidazole-4-carboxamide + 5,6,7,8-Tetrahydrofolate in the cytosol. Phosphoribosylaminoimidazolecarboxamide formyltransferase (EC 2.1.2.3), encoded by SGL_RS18300.
- H2O + IMP C10H11N4O8P ⇌ 5-Formamido-1-(5-phospho-D-ribosyl)imidazole-4-carboxamide in the cytosol. IMP cyclohydrolase (EC 2.1.2.3, 3.5.4.10), encoded by SGL_RS18300.
- 10-Formyltetrahydrofolate + N1-(5-Phospho-D-ribosyl)glycinamide ⇌ H+ + 5,6,7,8-Tetrahydrofolate + N2-Formyl-N1-(5-phospho-D-ribosyl)glycinamide in the cytosol. Phosphoribosylglycinamide formyltransferase (EC 2.1.2.2), encoded by SGL_RS14055.
- H2O + ATP C10H12N5O13P3 + L-Glutamine + N2-Formyl-N1-(5-phospho-D-ribosyl)glycinamide → ADP C10H12N5O10P2 + H+ + Phosphate + L-Glutamate + 2-(Formamido)-N1-(5-phospho-D-ribosyl)acetamidine in the cytosol. Phosphoribosylformylglycinamidine synthase (EC 6.3.5.3), encoded by SGL_RS02220 and SGL_RS15525 and SGL_RS15530.
- ATP C10H12N5O13P3 + 2-(Formamido)-N1-(5-phospho-D-ribosyl)acetamidine → ADP C10H12N5O10P2 + 2 H+ + Phosphate + 5-amino-1-(5-phospho-D-ribosyl)imidazole in the cytosol. Phosphoribosylaminoimidazole synthase (EC 6.3.3.1), encoded by SGL_RS15145.
- H2O + ATP C10H12N5O13P3 + L-Glutamine + UTP C9H11N2O15P3 → ADP C10H12N5O10P2 + 2 H+ + Phosphate + L-Glutamate + CTP C9H12N3O14P3 in the cytosol. CTP synthase (glutamine) (EC 6.3.4.2), encoded by SGL_RS10805.
- H2O + IMP C10H11N4O8P + NAD+ → H+ + NADH + Xanthosine 5'-phosphate in the cytosol. IMP dehydrogenase (EC 1.1.1.205), encoded by SGL_RS08785.
- ATP C10H12N5O13P3 + Ammonium + Xanthosine 5'-phosphate → GMP C10H12N5O8P + 2 H+ + Diphosphate + AMP C10H12N5O7P in the cytosol. GMP synthase (EC 6.3.5.2), encoded by SGL_RS13520.
- H2O + ATP C10H12N5O13P3 + L-Glutamine + Xanthosine 5'-phosphate → GMP C10H12N5O8P + 2 H+ + Diphosphate + L-Glutamate + AMP C10H12N5O7P in the cytosol. GMP synthase (EC 6.3.5.2), encoded by SGL_RS13520.
- O2 + (S)-Dihydroorotate ⇌ Orotate C5H3N2O4 + Hydrogen peroxide in the cytosol. Dihydoorotic acid dehydrogenase  irreversible (EC 1.3.99.11), encoded by SGL_RS17005.
- Diphosphate + Orotidine 5'-phosphate ⇌ 5-Phospho-alpha-D-ribose 1-diphosphate + Orotate C5H3N2O4 in the cytosol. Orotate phosphoribosyltransferase (EC 2.4.2.10), encoded by SGL_RS12840.
- H2O + 5-Phospho-alpha-D-ribose 1-diphosphate + L-Glutamine → Diphosphate + L-Glutamate + 5-Phospho-beta-D-ribosylamine in the cytosol. Glutamine phosphoribosyldiphosphate amidotransferase (EC 2.4.2.14), encoded by SGL_RS13120.
- ATP C10H12N5O13P3 + Glycine + 5-Phospho-beta-D-ribosylamine → ADP C10H12N5O10P2 + H+ + Phosphate + N1-(5-Phospho-D-ribosyl)glycinamide in the cytosol. Phosphoribosylglycinamide synthase (EC 6.3.4.13), encoded by SGL_RS10950.
- H+ + Orotidine 5'-phosphate → CO2 + UMP C9H11N2O9P in the cytosol. Orotidine-5'-phosphate decarboxylase (EC 4.1.1.23), encoded by SGL_RS08270.
- ATP C10H12N5O13P3 + L-Aspartate + 5-amino-1-(5-phospho-D-ribosyl)imidazole-4-carboxylate ⇌ ADP C10H12N5O10P2 + H+ + (S)-2-[5-Amino-1-(5-phospho-D-ribosyl)imidazole-4-carboxamido]succinate + Phosphate in the cytosol. Phosphoribosylaminoimidazolesuccinocarboxamide synthase (EC 6.3.2.6), encoded by SGL_RS06690.

Genes: SGL_RS10555, SGL_RS11780, SGL_RS05700, SGL_RS10805, SGL_RS18300, SGL_RS13120, SGL_RS13520, SGL_RS14055, SGL_RS08785, SGL_RS17005, SGL_RS03805, SGL_RS12080, SGL_RS08270, SGL_RS12840, SGL_RS10950, SGL_RS15145, SGL_RS06690, SGL_RS02220, SGL_RS15525, SGL_RS15530